Cricetulus griseus (cnapy-org/metabolic-pathway-maps): VALINE, LEUCINE, AND ISOLEUCINE METABOLISM
Organism: Cricetulus griseus
37 reactions and 38 genes.

- H2O + L-Isoleucine + O2 => (S)-3-Methyl-2-oxopentanoate + Hydrogen peroxide + Ammonium in the cytosol. L-Isoleucine oxidase (EC 1.4.3.2), no gene assigned.
- 2-Oxoglutarate + L-Isoleucine <=> (S)-3-Methyl-2-oxopentanoate + L-Glutamate in the cytosol. Isoleucine transaminase (EC 2.6.1.42), encoded by Bcat1.
- 2-Oxoglutarate + L-Leucine <=> 4-Methyl-2-oxopentanoate + L-Glutamate in the cytosol. Leucine transaminase (EC 2.6.1.42, 2.6.1.6, 2.6.1.67), encoded by Bcat1.
- 4-Methyl-2-oxopentanoate + O2 => Beta-hydroxy-beta-methylbutyrate + CO2 in the cytosol. RE1266 (EC 1.13.11), no gene assigned.
- (R)-2-hydroxy-4-methylpentanoate + Nicotinamide adenine dinucleotide <=> 4-Methyl-2-oxopentanoate + H+ + Nicotinamide adenine dinucleotide - reduced in the cytosol. RE2292 (EC 1.1.1, 1.1.1.345), no gene assigned.
- 2-Oxoglutarate + L-Valine <=> 3-Methyl-2-oxobutanoate + L-Glutamate in the cytosol. Valine transaminase (EC 2.6.1.42, 2.6.1.6), encoded by Bcat1.
- H+ + (S)-Methylmalonyl-CoA => CO2 + Propanoyl-CoA in the peroxisome/glyoxysome. Methylmalonyl-CoA decarboxylase, peroxisomal (EC 4.1.1.41, 4.1.1.9), encoded by Mlycd.
- 2-Methyl-3-oxopropanoate + L-Glutamate <=> 3aib c + 2-Oxoglutarate in the mitochondria. L-3-aminoisobutyrate transaminase, mitochondrial (EC 2.6.1.40), encoded by Abat.
- 2-Oxoglutarate + L-Isoleucine <=> (S)-3-Methyl-2-oxopentanoate + L-Glutamate in the mitochondria. Isoleucine transaminase  mitochondrial (EC 2.6.1.42), encoded by Bcat2.
- (S)-3-Methyl-2-oxopentanoate + Coenzyme A + Nicotinamide adenine dinucleotide => 2-Methylbutanoyl-CoA + CO2 + Nicotinamide adenine dinucleotide - reduced in the mitochondria. 2-oxoisovalerate dehydrogenase (acylating; 3-methyl-2-oxopentanoate), mitochondrial (EC 1.2.1, 1.2.1.25), encoded by (Bckdha and LOC100759869 and Bckdhb and Dld) or (LOC100759869 and Bckdha and Bckdhb and LOC100774281).
- 2-Methylbutanoyl-CoA + Flavin adenine dinucleotide oxidized => Trans-2-Methylbut-2-enoyl-CoA + Flavin adenine dinucleotide reduced in the mitochondria. 2-methylacyl-coa dehydrogenase, trans-2-Methylbut-2-enoyl-CoA forming (EC 1.3.99.3), encoded by Acads or Acadsb or Acadm.
- Trans-2-Methylbut-2-enoyl-CoA + H2O <=> (S)-3-Hydroxy-2-methylbutyryl-CoA in the mitochondria. Enoyl-coa hydratase, 3-Hydroxy-2-methylbutyryl-CoA forming (EC 4.2.1.17), encoded by (Hadha and Hadhb) or Echs1 or Ehhadh.
- (S)-3-Hydroxy-2-methylbutyryl-CoA + Nicotinamide adenine dinucleotide <=> 2-Methyl-3-acetoacetyl-CoA + H+ + Nicotinamide adenine dinucleotide - reduced in the mitochondria. (2S,3S)-3-hydroxy-2-methylbutanoyl-CoA:NAD+ oxidoreductase (EC 1.1.1.178, 1.1.1.35), encoded by Hsd17b10.
- 2-Methyl-3-acetoacetyl-CoA + Coenzyme A <=> Acetyl-CoA + Propanoyl-CoA in the mitochondria. Acetyl-CoA C-acyltransferase (EC 2.3.1.16, 2.3.1.9), encoded by Acat1.
- ATP + Bicarbonate + Propanoyl-CoA => ADP + H+ + (S)-Methylmalonyl-CoA + Phosphate in the mitochondria. Propionyl-CoA carboxylase, mitochondrial (EC 6.4.1.3), encoded by Pccb and Pcca.
- H+ + (S)-Methylmalonyl-CoA => CO2 + Propanoyl-CoA in the mitochondria. Methylmalonyl-CoA decarboxylase, mitochondrial (EC 4.1.1.41, 4.1.1.9), encoded by Mlycd.
- (R)-Methylmalonyl-CoA <=> (S)-Methylmalonyl-CoA in the mitochondria. Methylmalonyl-CoA epimerase/racemase (EC 5.1.99.1), encoded by Mcee.
- H2O + (S)-Methylmalonyl-CoA => Methylmalonate + Coenzyme A + H+ in the mitochondria. (S)-Methylmalonyl-CoA hydrolase Propanoate metabolism EC:3.1.2.17, no gene assigned.
- 2-Methyl-3-oxopropanoate + H2O + Nicotinamide adenine dinucleotide <=> Methylmalonate + 2 H+ + Nicotinamide adenine dinucleotide - reduced in the mitochondria. (S)-Methylmalonate semialdehyde:NAD+ oxidoreductase Valine, leucine and isoleucine degradation EC:1.2.1.3, encoded by Aldh9a1 or Aldh2 or Aldh7a1 or LOC100757658 or Aldh1b1.
- Trans-2-Methylbut-2-enoyl-CoA + ATP + Bicarbonate <=> 2-methylglutaconyl-CoA + ADP + H+ + Phosphate in the mitochondria. RE2453, encoded by Mccc2 or Mccc1.
- 2-methylglutaconyl-CoA + H2O <=> 2-methylglutaconic acid + Coenzyme A + H+ in the mitochondria. RE2454, encoded by Mccc2 or Mccc1.
- 2-Oxoglutarate + L-Leucine <=> 4-Methyl-2-oxopentanoate + L-Glutamate in the mitochondria. Leucine transaminase  mitochondrial (EC 2.6.1.42, 2.6.1.6, 2.6.1.67), encoded by Bcat2.
- 4-Methyl-2-oxopentanoate + Coenzyme A + Nicotinamide adenine dinucleotide => CO2 + Isovaleryl-CoA + Nicotinamide adenine dinucleotide - reduced in the mitochondria. 2-oxoisovalerate dehydrogenase (acylating; 4-methyl-2-oxopentaoate), mitochondrial (EC 1.2.1, 1.2.1.25), encoded by (Bckdha and LOC100759869 and Bckdhb and Dld) or (LOC100759869 and Bckdha and Bckdhb and LOC100774281).
- Flavin adenine dinucleotide oxidized + Isovaleryl-CoA => 3-Methylbut-2-enoyl-CoA + Flavin adenine dinucleotide reduced in the mitochondria. Isovaleryl-coa dehydrogenase (EC 1.3.8.4, 1.3.8.7, 1.3.99.10), encoded by Ivd or Acadm.
- 3-Methylbut-2-enoyl-CoA + ATP + Bicarbonate <=> 3-Methylglutaconyl-CoA + ADP + H+ + Phosphate in the mitochondria. Methylcrotonoyl-CoA carboxylase, mitochondrial (EC 6.4.1.4), encoded by Mccc1 and Mccc2.
- 3-Methylglutaconyl-CoA + H2O <=> Hydroxymethylglutaryl CoA in the mitochondria. Methylglutaconyl-coa hydratase (EC 4.2.1.18), encoded by Auh.
- 2-Oxoglutarate + L-Valine <=> 3-Methyl-2-oxobutanoate + L-Glutamate in the mitochondria. Valine transaminase  mitochondiral (EC 2.6.1.42, 2.6.1.6), encoded by Bcat2.
- 3-Methyl-2-oxobutanoate + Coenzyme A + Nicotinamide adenine dinucleotide => CO2 + Isobutyryl-CoA + Nicotinamide adenine dinucleotide - reduced in the mitochondria. 2-oxoisovalerate dehydrogenase (acylating; 3-methyl-2-oxobutanoate), mitochondrial (EC 1.2.1.25), encoded by (Bckdha and LOC100759869 and Bckdhb and Dld) or (LOC100759869 and Bckdha and Bckdhb and LOC100774281).
- Flavin adenine dinucleotide oxidized + Isobutyryl-CoA => 2-Methylprop-2-enoyl-CoA + Flavin adenine dinucleotide reduced in the mitochondria. 2-methylacyl-coa dehydrogenase, 2-Methylprop-2-enoyl-CoA forming (EC 1.3.8, 1.3.99.3), encoded by Acad8 or Acadsb.
- 2-Methylprop-2-enoyl-CoA + H2O <=> (S)-3-Hydroxyisobutyryl-CoA in the mitochondria. Enoyl-coa hydratase, 3-Hydroxyisobutyryl-CoA forming (EC 4.2.1.17), encoded by (Hadha and Hadhb) or Echs1 or Ehhadh.
- (S)-3-Hydroxyisobutyryl-CoA + H2O => 3-Hydroxy-2-methylpropanoate + Coenzyme A + H+ in the mitochondria. 3-hydroxyisobutyryl-CoA hydrolase, mitochondrial (EC 3.1.2.4), encoded by Hibch.
- 3-Hydroxy-2-methylpropanoate + Nicotinamide adenine dinucleotide <=> 2-Methyl-3-oxopropanoate + H+ + Nicotinamide adenine dinucleotide - reduced in the mitochondria. 3-hydroxyisobutyrate dehydrogenase, mitochondrial (EC 1.1.1.31), encoded by Hibadh.
- 2-Methyl-3-oxopropanoate + Coenzyme A + Nicotinamide adenine dinucleotide => CO2 + Nicotinamide adenine dinucleotide - reduced + Propanoyl-CoA in the mitochondria. Methylmalonate-semialdehyde dehydrogenase (EC 1.2.1.27), encoded by Aldh6a1.
- 2-Methyl-3-oxopropanoate + Coenzyme A + Nicotinamide adenine dinucleotide => H+ + (R)-Methylmalonyl-CoA + Nicotinamide adenine dinucleotide - reduced in the mitochondria. Malonate-semialdehyde dehydrogenase (acetylating), mitochondrial (EC 1.2.1.18), no gene assigned.
- (R)-Methylmalonyl-CoA <=> Succinyl-CoA in the mitochondria. Methylmalonyl-CoA mutase (EC 5.4.99.2), encoded by Mmut.
- Acetoacetate + Succinyl-CoA <=> Acetoacetyl-CoA + Succinate in the mitochondria. 3-oxoacid CoA-transferase (EC 2.8.3.5), encoded by LOC100771204 or Oxct1 or LOC100772647.
- Dihydrolipoamide + Isobutyryl-CoA <=> S-(2-Methylpropanoyl)-dihydrolipoamide + Coenzyme A in the mitochondria. RE3326, no gene assigned.

Genes: Abat, Hibch, Acat1, Acads, Acadsb, Acadm, Ivd, Acad8, Hadha, Hadhb, Echs1, Ehhadh, Hsd17b10, Hibadh, Bcat2, Mlycd, Aldh6a1, LOC100771204, Oxct1, LOC100772647, Bckdha, LOC100759869, Bckdhb, Dld, LOC100774281, Pccb, Pcca, Aldh9a1, Aldh2, Aldh7a1, LOC100757658, Aldh1b1, Mccc2, Mccc1, Bcat1, Auh, Mcee, Mmut